Methane metabolism in Acidaminococcus intestini RyC-MR95
Subsystem of KBase model GCF_000230275.1, a genome-scale metabolic model of Acidaminococcus intestini RyC-MR95. It holds 3 reactions and 3 genes.
The model file names no subsystems; reactions are grouped by the subsystem or pathway that their identifiers have in BiGG, VMH, KEGG or MetaCyc, so a group may be only a fragment of its pathway.

reaction | equation | compartment | EC | gene rule | PMID
ATP:D-fructose-6-phosphate 1-phosphotransferase | ATP + D-fructose-6-phosphate <-> ADP + H+ + D-fructose-1,6-bisphosphate | cytosol | 2.7.1.11 | ACIN_RS10780 | -
D-Fructose-1,6-bisphosphate 1-phosphohydrolase | H2O + D-fructose-1,6-bisphosphate -> Phosphate + D-fructose-6-phosphate | cytosol | 3.1.3.11 | ACIN_RS03705 | -
D-fructose-1,6-bisphosphate D-glyceraldehyde-3-phosphate-lyase (glycerone-phosphate-forming) | D-fructose-1,6-bisphosphate <-> Glycerone-phosphate + Glyceraldehyde3-phosphate | cytosol | 4.1.2.13 | ACIN_RS05350 | -

Genes: ACIN_RS10780, ACIN_RS03705, ACIN_RS05350